Fatty acid synthesis in Bacteroides nordii CL02T12C05
Subsystem of EMBL GEMs Bacteroides nordii CL02T12C05, a genome-scale metabolic model of Bacteroides nordii CL02T12C05. It holds 4 reactions and 2 genes.
The model file names no subsystems; reactions are grouped by the subsystem or pathway that their identifiers have in BiGG, VMH, KEGG or MetaCyc, so a group may be only a fragment of its pathway.

- 3 H+ + Malonyl-[acyl-carrier protein] + 2 NADPH + Octadecanoyl-ACP (n-C18:0ACP) => Acyl carrier protein + CO2 + H2O + 2 NADP+ + Eicosanoyl-ACP (n-C20:0) in the cytosol. Fatty acid biosynthesis (n-C20:0), no gene assigned.
- Acetyl-CoA + 23 H+ + 8 Malonyl-CoA + 16 NADPH => 8 CO2 + 9 CoA + 7 H2O + 16 NADP+ + Octadecanoate (n-C18:0) in the cytosol. B-ketoacyl synthetase (octadecanoate) (EC 2.3.1.41), encoded by fabF [WP_002558671_1] and WP_007484567.1.
- Acetyl-CoA + 22 H+ + 8 Malonyl-CoA + 15 NADPH => 8 CO2 + 9 CoA + 7 H2O + 15 NADP+ + Octadecenoate (n-C18:1) in the cytosol. B-ketoacyl synthetase (n-C18:1), encoded by fabF [WP_002558671_1] and WP_007484567.1.
- Acetyl-CoA + 19 H+ + 7 Malonyl-CoA + 13 NADPH => 7 CO2 + 8 CoA + 6 H2O + Hexadecenoate (n-C16:1) + 13 NADP+ in the cytosol. B-ketoacyl synthetase (n-C16:1), encoded by fabF [WP_002558671_1] and WP_007484567.1.

Genes: fabF, WP_007484567.1